Cardiolipin Biosynthesis CL(18:1(11Z)/22:6(4Z,7Z,10Z,13Z,16Z,19Z)/22:5(7Z,10Z,13Z,16Z,19Z)/18:1(9Z)) (SMP0094347, PW095368)

Organism: Rattus norvegicus
Category: Metabolic

Reactions and transport:
1. NADH + Dihydroxyacetone phosphate + Hydrogen Ion => NAD + Glycerol 3-phosphate; enzyme: Glycerol-3-phosphate dehydrogenase [NAD(+)], cytoplasmic (Gpd1l)
2. Glycerol 3-phosphate + cis-Vaccenoyl-CoA => Coenzyme A + LPA(18:1(11Z)/0:0); enzyme: Glycerol-3-phosphate acyltransferase 2, mitochondrial (Gpat2)
3. Docosahexaenoyl-CoA + LPA(18:1(11Z)/0:0) => Coenzyme A + PA(18:1(11Z)/22:6(4Z,7Z,10Z,13Z,16Z,19Z)); enzyme: 1-acylglycerol-3-phosphate O-acyltransferase 1
4. Transport: PA(18:1(11Z)/22:6(4Z,7Z,10Z,13Z,16Z,19Z)) [Mitochondrial Outer Membrane] => PA(18:1(11Z)/22:6(4Z,7Z,10Z,13Z,16Z,19Z)) [Mitochondrial Inner Membrane]
5. Cytidine triphosphate + PA(18:1(11Z)/22:6(4Z,7Z,10Z,13Z,16Z,19Z)) => CDP-DG(18:1(11Z)/22:6(4Z,7Z,10Z,13Z,16Z,19Z)) + Pyrophosphate; enzyme: Phosphatidate cytidylyltransferase (Cds2); EC 2.7.7.41
6. CDP-DG(18:1(11Z)/22:6(4Z,7Z,10Z,13Z,16Z,19Z)) + Glycerol 3-phosphate => Cytidine monophosphate + PGP(18:1(11Z)/22:6(4Z,7Z,10Z,13Z,16Z,19Z)); enzyme: CDP-diacylglycerol--glycerol-3-phosphate 3-phosphatidyltransferase (Pgs1); EC 2.7.8.5
7. Water + PGP(18:1(11Z)/22:6(4Z,7Z,10Z,13Z,16Z,19Z)) => Phosphate + PG(18:1(11Z)/22:6(4Z,7Z,10Z,13Z,16Z,19Z)); enzyme: Phosphatidylglycerophosphatase and protein-tyrosine phosphatase 1 (Ptpmt1)
8. CDP-DG(22:5(7Z,10Z,13Z,16Z,19Z)/18:1(9Z)) + PG(18:1(11Z)/22:6(4Z,7Z,10Z,13Z,16Z,19Z)) => Cytidine monophosphate + CL(18:1(11Z)/22:6(4Z,7Z,10Z,13Z,16Z,19Z)/22:5(7Z,10Z,13Z,16Z,19Z)/18:1(9Z)); enzyme: Cardiolipin synthase (CMP-forming) (Crls1)

Linked pathways:
Glycolysis via Dihydroxyacetone phosphate

Proteins:
Phosphatidate cytidylyltransferase (Cds2, G3V8W2); Phosphatidylglycerophosphatase and protein-tyrosine phosphatase 1 (Ptpmt1, G3V7B6); CDP-diacylglycerol--glycerol-3-phosphate 3-phosphatidyltransferase (Pgs1, D4A5W8); Cardiolipin synthase (CMP-forming) (Crls1, Q5U2V5); Glycerol-3-phosphate dehydrogenase [NAD(+)] (Gpd1l, D3ZAP9); Glycerol-3-phosphate acyltransferase 2, mitochondrial (Gpat2, D3ZI76); 1-acylglycerol-3-phosphate O-acyltransferase 1

Metabolites:
CDP-DG(18:1(11Z)/22:6(4Z,7Z,10Z,13Z,16Z,19Z)); CDP-DG(22:5(7Z,10Z,13Z,16Z,19Z)/18:1(9Z)); CL(18:1(11Z)/22:6(4Z,7Z,10Z,13Z,16Z,19Z)/22:5(7Z,10Z,13Z,16Z,19Z)/18:1(9Z)); Coenzyme A; Cytidine monophosphate; Cytidine triphosphate; Dihydroxyacetone phosphate; Docosahexaenoyl-CoA; Glycerol 3-phosphate; Hydrogen Ion; LPA(18:1(11Z)/0:0); NAD; NADH; PA(18:1(11Z)/22:6(4Z,7Z,10Z,13Z,16Z,19Z)); PG(18:1(11Z)/22:6(4Z,7Z,10Z,13Z,16Z,19Z)); PGP(18:1(11Z)/22:6(4Z,7Z,10Z,13Z,16Z,19Z)); Phosphate; Pyrophosphate; Water; cis-Vaccenoyl-CoA

Summary:
Cardiolipin (CL) is an important component of the inner mitochondrial membrane where it constitutes about 20% of the total lipid composition. It is essential for the optimal function of numerous enzymes that are involved in mitochondrial energy metabolism (Wikipedia). Cardiolipin biosynthesis occurs mainly in the mitochondria, but there also exists an alternative synthesis route for CDP-diacylglycerol that takes place in the endoplasmic reticulum. This second route may supplement this pathway. All membrane-localized enzymes are coloured dark green in the image. First, dihydroxyacetone phosphate (or glycerone phosphate) from glycolysis is used by the cytosolic enzyme glycerol-3-phosphate dehydrogenase [NAD(+)] to synthesize sn-glycerol 3-phosphate. Second, the mitochondrial outer membrane enzyme glycerol-3-phosphate acyltransferase esterifies an acyl-group to the sn-1 position of sn-glycerol 3-phosphate to form 1-acyl-sn-glycerol 3-phosphate (lysophosphatidic acid or LPA). Third, the enzyme 1-acyl-sn-glycerol-3-phosphate acyltransferase converts LPA into phosphatidic acid (PA or 1,2-diacyl-sn-glycerol 3-phosphate) by esterifying an acyl-group to the sn-2 position of the glycerol backbone. PA is then transferred to the inner mitochondrial membrane to continue cardiolipin synthesis. Fourth, magnesium-dependent phosphatidate cytidylyltransferase catalyzes the conversion of PA into CDP-diacylglycerol. Fifth, CDP-diacylglycerol--glycerol-3-phosphate 3-phosphatidyltransferase synthesizes phosphatidylglycerophosphate (PGP). Sixth, phosphatidylglycerophosphatase and protein-tyrosine phosphatase dephosphorylates PGP to form phosphatidylglycerol (PG). Last, cardiolipin synthase catalyzes the synthesis of cardiolipin by transferring a phosphatidyl group from a second CDP-diacylglycerol to PG. It requires a divalent metal cation cofactor.